One subsystem of Mergem of Mus musculus translated to metanetx (mergem v1.1.0) (natJimenez/eukaryo_methods), a genome-scale metabolic model of an organism or community that the file does not name: 1757 reactions and 255 genes (part 2 of 11).
The model file names no subsystems; reactions are grouped by the subsystem or pathway that their identifiers have in BiGG, VMH, KEGG or MetaCyc, so a group may be only a fragment of its pathway.

- Sodium [extracellular] + L-Proline [cytoplasm] + L-Tyrosine [extracellular] → Sodium [cytoplasm] + L-Proline [extracellular] + L-Tyrosine [cytoplasm]. Y+LAT2 Utilized transport, encoded by 100760403.
- Sodium [extracellular] + L-Proline [extracellular] + L-Tyrosine [cytoplasm] → Sodium [cytoplasm] + L-Proline [cytoplasm] + L-Tyrosine [extracellular]. Y+LAT2 Utilized transport, encoded by 100760403.
- L-Cysteine [extracellular] + Sodium [extracellular] + L-Proline [cytoplasm] → L-Cysteine [cytoplasm] + Sodium [cytoplasm] + L-Proline [extracellular]. Y+LAT2 Utilized transport, encoded by 100760403.
- L-Cysteine [cytoplasm] + Sodium [extracellular] + L-Proline [extracellular] → L-Cysteine [extracellular] + Sodium [cytoplasm] + L-Proline [cytoplasm]. Y+LAT2 Utilized transport, encoded by 100760403.
- L-Asparagine [extracellular] + Sodium [extracellular] + L-Proline [cytoplasm] → L-Asparagine [cytoplasm] + Sodium [cytoplasm] + L-Proline [extracellular]. Y+LAT2 Utilized transport, encoded by 100760403.
- L-Asparagine [cytoplasm] + Sodium [extracellular] + L-Proline [extracellular] → L-Asparagine [extracellular] + Sodium [cytoplasm] + L-Proline [cytoplasm]. Y+LAT2 Utilized transport, encoded by 100760403.
- Sodium [extracellular] + L-Proline [cytoplasm] + L-Valine [extracellular] → Sodium [cytoplasm] + L-Proline [extracellular] + L-Valine [cytoplasm]. Y+LAT2 Utilized transport, encoded by 100760403.
- Sodium [extracellular] + L-Proline [extracellular] + L-Valine [cytoplasm] → Sodium [cytoplasm] + L-Proline [cytoplasm] + L-Valine [extracellular]. Y+LAT2 Utilized transport, encoded by 100760403.
- Sodium [extracellular] + L-Proline [cytoplasm] + L-Threonine [extracellular] → Sodium [cytoplasm] + L-Proline [extracellular] + L-Threonine [cytoplasm]. Y+LAT2 Utilized transport, encoded by 100760403.
- Sodium [extracellular] + L-Proline [extracellular] + L-Threonine [cytoplasm] → Sodium [cytoplasm] + L-Proline [cytoplasm] + L-Threonine [extracellular]. Y+LAT2 Utilized transport, encoded by 100760403.
- L-Homoserine [extracellular] + Sodium [extracellular] + L-Proline [cytoplasm] → L-Homoserine [cytoplasm] + Sodium [cytoplasm] + L-Proline [extracellular]. Y+LAT2 Utilized transport, encoded by 100760403.
- L-Homoserine [cytoplasm] + Sodium [extracellular] + L-Proline [extracellular] → L-Homoserine [extracellular] + Sodium [cytoplasm] + L-Proline [cytoplasm]. Y+LAT2 Utilized transport, encoded by 100760403.
- L-Isoleucine [extracellular] + Sodium [extracellular] + L-Proline [cytoplasm] → L-Isoleucine [cytoplasm] + Sodium [cytoplasm] + L-Proline [extracellular]. Y+LAT2 Utilized transport, encoded by 100760403.
- L-Isoleucine [cytoplasm] + Sodium [extracellular] + L-Proline [extracellular] → L-Isoleucine [extracellular] + Sodium [cytoplasm] + L-Proline [cytoplasm]. Y+LAT2 Utilized transport, encoded by 100760403.
- L-Lysine [extracellular] + L-Proline [cytoplasm] → L-Lysine [cytoplasm] + L-Proline [extracellular]. Amino Acid-Polyamine-Organocation (APC) TCDB:2.A.3.8.15, encoded by 100759612.
- L-Lysine [cytoplasm] + Sodium [extracellular] + L-Proline [extracellular] → L-Lysine [extracellular] + Sodium [cytoplasm] + L-Proline [cytoplasm]. Y+LAT2 Utilized transport, encoded by 100760403.
- L-Arginine [extracellular] + L-Proline [cytoplasm] → L-Arginine [cytoplasm] + L-Proline [extracellular]. Amino Acid-Polyamine-Organocation (APC) TCDB:2.A.3.8.15, encoded by 100759612.
- L-Arginine [cytoplasm] + Sodium [extracellular] + L-Proline [extracellular] → L-Arginine [extracellular] + Sodium [cytoplasm] + L-Proline [cytoplasm]. Y+LAT2 Utilized transport, encoded by 100760403.
- Ornithine [extracellular] + L-Proline [cytoplasm] → Ornithine [cytoplasm] + L-Proline [extracellular]. Amino Acid-Polyamine-Organocation (APC) TCDB:2.A.3.8.15, encoded by 100759612.
- Sodium [extracellular] + Ornithine [cytoplasm] + L-Proline [extracellular] → Sodium [cytoplasm] + Ornithine [extracellular] + L-Proline [cytoplasm]. Y+LAT2 Utilized transport, encoded by 100760403.
- L-Histidine [extracellular] + L-Proline [cytoplasm] → L-Histidine [cytoplasm] + L-Proline [extracellular]. Amino Acid-Polyamine-Organocation (APC) TCDB:2.A.3.8.15, encoded by 100759612.
- H+ [cytoplasm] + L-Histidine [extracellular] + 2 Sodium [extracellular] ⇌ H+ [extracellular] + L-Histidine [cytoplasm] + 2 Sodium [cytoplasm]. Histidine transport (Na, H coupled), encoded by 100754504.
- L-Histidine [cytoplasm] + L-Lysine [extracellular] ⇌ L-Histidine [extracellular] + L-Lysine [cytoplasm]. Y+LAT2 Utilized transport, encoded by 100760403.
- L-Histidine [extracellular] + Sodium [extracellular] → L-Histidine [cytoplasm] + Sodium [cytoplasm]. L-histidine transport in via sodium symport, encoded by (100751194) or (100689188).
- L-Arginine [extracellular] + L-Histidine [cytoplasm] ⇌ L-Arginine [cytoplasm] + L-Histidine [extracellular]. Y+LAT2 Utilized transport, encoded by 100760403.
- L-Histidine [extracellular] → L-Histidine [cytoplasm]. L-histidine transport via diffusion (extracellular to cytosol), encoded by 100769795.
- L-Histidine [cytoplasm] + Ornithine [extracellular] ⇌ L-Histidine [extracellular] + Ornithine [cytoplasm]. Y+LAT2 Utilized transport, encoded by 100760403.
- L-Citrulline [cytoplasm] + L-Histidine [extracellular] ⇌ L-Citrulline [extracellular] + L-Histidine [cytoplasm]. Y+LAT2 Utilized transport, encoded by 100760403.
- Glycine [extracellular] + L-Histidine [cytoplasm] + Sodium [extracellular] → Glycine [cytoplasm] + L-Histidine [extracellular] + Sodium [cytoplasm]. Y+LAT2 Utilized transport, encoded by 100760403.
- Glycine [cytoplasm] + L-Histidine [extracellular] → Glycine [extracellular] + L-Histidine [cytoplasm]. Amino Acid-Polyamine-Organocation (APC) TCDB:2.A.3.8.15, encoded by 100759612.
- L-Alanine [extracellular] + L-Histidine [cytoplasm] + Sodium [extracellular] → L-Alanine [cytoplasm] + L-Histidine [extracellular] + Sodium [cytoplasm]. Y+LAT2 Utilized transport, encoded by 100760403.
- L-Alanine [cytoplasm] + L-Histidine [extracellular] → L-Alanine [extracellular] + L-Histidine [cytoplasm]. Amino Acid-Polyamine-Organocation (APC) TCDB:2.A.3.8.15, encoded by 100759612.
- L-Glutamine [extracellular] + L-Histidine [cytoplasm] + Sodium [extracellular] → L-Glutamine [cytoplasm] + L-Histidine [extracellular] + Sodium [cytoplasm]. Y+LAT2 Utilized transport, encoded by 100760403.
- L-Glutamine [cytoplasm] + L-Histidine [extracellular] → L-Glutamine [extracellular] + L-Histidine [cytoplasm]. Amino Acid-Polyamine-Organocation (APC) TCDB:2.A.3.8.15, encoded by 100759612.
- L-Histidine [cytoplasm] + Sodium [extracellular] + L-Serine [extracellular] → L-Histidine [extracellular] + Sodium [cytoplasm] + L-Serine [cytoplasm]. Y+LAT2 Utilized transport, encoded by 100760403.
- L-Histidine [extracellular] + L-Serine [cytoplasm] → L-Histidine [cytoplasm] + L-Serine [extracellular]. Amino Acid-Polyamine-Organocation (APC) TCDB:2.A.3.8.15, encoded by 100759612.
- L-Histidine [cytoplasm] + L-Methionine [extracellular] + Sodium [extracellular] → L-Histidine [extracellular] + L-Methionine [cytoplasm] + Sodium [cytoplasm]. Y+LAT2 Utilized transport, encoded by 100760403.
- L-Histidine [extracellular] + L-Methionine [cytoplasm] → L-Histidine [cytoplasm] + L-Methionine [extracellular]. Amino Acid-Polyamine-Organocation (APC) TCDB:2.A.3.8.15, encoded by 100759612.
- L-Histidine [cytoplasm] + Sodium [extracellular] + L-Tryptophan [extracellular] → L-Histidine [extracellular] + Sodium [cytoplasm] + L-Tryptophan [cytoplasm]. Y+LAT2 Utilized transport, encoded by 100760403.
- L-Histidine [extracellular] + L-Tryptophan [cytoplasm] → L-Histidine [cytoplasm] + L-Tryptophan [extracellular]. Amino Acid-Polyamine-Organocation (APC) TCDB:2.A.3.8.15, encoded by 100759612.
- L-Histidine [cytoplasm] + Sodium [extracellular] + L-Phenylalanine [extracellular] → L-Histidine [extracellular] + Sodium [cytoplasm] + L-Phenylalanine [cytoplasm]. Y+LAT2 Utilized transport, encoded by 100760403.
- L-Histidine [extracellular] + L-Phenylalanine [cytoplasm] → L-Histidine [cytoplasm] + L-Phenylalanine [extracellular]. Amino Acid-Polyamine-Organocation (APC) TCDB:2.A.3.8.15, encoded by 100759612.
- L-Histidine [cytoplasm] + Sodium [extracellular] + L-Tyrosine [extracellular] → L-Histidine [extracellular] + Sodium [cytoplasm] + L-Tyrosine [cytoplasm]. Y+LAT2 Utilized transport, encoded by 100760403.
- L-Histidine [extracellular] + L-Tyrosine [cytoplasm] → L-Histidine [cytoplasm] + L-Tyrosine [extracellular]. Amino Acid-Polyamine-Organocation (APC) TCDB:2.A.3.8.15, encoded by 100759612.
- L-Cysteine [extracellular] + L-Histidine [cytoplasm] + Sodium [extracellular] → L-Cysteine [cytoplasm] + L-Histidine [extracellular] + Sodium [cytoplasm]. Y+LAT2 Utilized transport, encoded by 100760403.
- L-Cysteine [cytoplasm] + L-Histidine [extracellular] → L-Cysteine [extracellular] + L-Histidine [cytoplasm]. Amino Acid-Polyamine-Organocation (APC) TCDB:2.A.3.8.15, encoded by 100759612.
- L-Histidine [cytoplasm] + Sodium [extracellular] + L-Proline [extracellular] → L-Histidine [extracellular] + Sodium [cytoplasm] + L-Proline [cytoplasm]. Y+LAT2 Utilized transport, encoded by 100760403.
- L-Asparagine [cytoplasm] + L-Histidine [extracellular] → L-Asparagine [extracellular] + L-Histidine [cytoplasm]. Amino Acid-Polyamine-Organocation (APC) TCDB:2.A.3.8.15, encoded by 100759612.
- L-Asparagine [extracellular] + L-Histidine [cytoplasm] + Sodium [extracellular] → L-Asparagine [cytoplasm] + L-Histidine [extracellular] + Sodium [cytoplasm]. Y+LAT2 Utilized transport, encoded by 100760403.
- L-Histidine [extracellular] + L-Valine [cytoplasm] → L-Histidine [cytoplasm] + L-Valine [extracellular]. Amino Acid-Polyamine-Organocation (APC) TCDB:2.A.3.8.15, encoded by 100759612.
- L-Histidine [cytoplasm] + Sodium [extracellular] + L-Valine [extracellular] → L-Histidine [extracellular] + Sodium [cytoplasm] + L-Valine [cytoplasm]. Y+LAT2 Utilized transport, encoded by 100760403.
- L-Histidine [extracellular] + L-Threonine [cytoplasm] → L-Histidine [cytoplasm] + L-Threonine [extracellular]. Amino Acid-Polyamine-Organocation (APC) TCDB:2.A.3.8.15, encoded by 100759612.
- L-Histidine [cytoplasm] + Sodium [extracellular] + L-Threonine [extracellular] → L-Histidine [extracellular] + Sodium [cytoplasm] + L-Threonine [cytoplasm]. Y+LAT2 Utilized transport, encoded by 100760403.
- L-Histidine [extracellular] + L-Homoserine [cytoplasm] → L-Histidine [cytoplasm] + L-Homoserine [extracellular]. Amino Acid-Polyamine-Organocation (APC) TCDB:2.A.3.8.15, encoded by 100759612.
- L-Histidine [cytoplasm] + L-Homoserine [extracellular] + Sodium [extracellular] → L-Histidine [extracellular] + L-Homoserine [cytoplasm] + Sodium [cytoplasm]. Y+LAT2 Utilized transport, encoded by 100760403.
- L-Histidine [extracellular] + L-Isoleucine [cytoplasm] → L-Histidine [cytoplasm] + L-Isoleucine [extracellular]. Amino Acid-Polyamine-Organocation (APC) TCDB:2.A.3.8.15, encoded by 100759612.
- L-Histidine [cytoplasm] + L-Isoleucine [extracellular] + Sodium [extracellular] → L-Histidine [extracellular] + L-Isoleucine [cytoplasm] + Sodium [cytoplasm]. Y+LAT2 Utilized transport, encoded by 100760403.
- H+ [cytoplasm] + L-Histidine [extracellular] + Sodium [extracellular] ⇌ H+ [extracellular] + L-Histidine [cytoplasm] + Sodium [cytoplasm]. Transport of L-Histidine with Symport of Sodium And Antiport of Proton by Snat5 Transporter, encoded by 100767098.
- L-Arginine [cytoplasm] + L-Histidine [extracellular] + Sodium [extracellular] → L-Arginine [extracellular] + L-Histidine [cytoplasm] + Sodium [cytoplasm]. Transport of L-Histidine by y+LAT1 or y+LAT2 transporters in small intestine and kidney, encoded by (100689315 and 100760403) or (100689315 and 100768258).
- L-Arginine [extracellular] + L-Lysine [cytoplasm] → L-Arginine [cytoplasm] + L-Lysine [extracellular]. Arginine/Lysine exchanger (Arg in), encoded by 100689315 and 100760403.
- L-Arginine [extracellular] + L-Citrulline [cytoplasm] ⇌ L-Arginine [cytoplasm] + L-Citrulline [extracellular]. Y+LAT2 Utilized transport, encoded by 100760403.
- L-Arginine [cytoplasm] + Glycine [extracellular] + Sodium [extracellular] → L-Arginine [extracellular] + Glycine [cytoplasm] + Sodium [cytoplasm]. Y+LAT2 Utilized transport, encoded by 100760403.
- L-Asparagine [cytoplasm] + Glycine [extracellular] ⇌ L-Asparagine [extracellular] + Glycine [cytoplasm]. Amino Acid-Polyamine-Organocation (APC) TCDB:2.A.3.8.1, encoded by 100768667.
- L-Alanine [cytoplasm] + L-Asparagine [extracellular] + Sodium [extracellular] → L-Alanine [extracellular] + L-Asparagine [cytoplasm] + Sodium [cytoplasm]. L-alanine/L-asparagine Na-dependent exchange (Asn-L in), encoded by 100763902.
- L-Alanine [extracellular] + L-Asparagine [cytoplasm] + Sodium [extracellular] → L-Alanine [cytoplasm] + L-Asparagine [extracellular] + Sodium [cytoplasm]. L-alanine/L-asparagine Na-dependent exchange (Ala-L in), encoded by 100763902.
- L-Asparagine [extracellular] + L-Cysteine [cytoplasm] + Sodium [extracellular] → L-Asparagine [cytoplasm] + L-Cysteine [extracellular] + Sodium [cytoplasm]. L-cysteine/L-asparagine Na-dependent exchange (Asn-L in), encoded by 100763902.
- L-Asparagine [extracellular] + H+ [cytoplasm] + 2 Sodium [extracellular] ⇌ L-Asparagine [cytoplasm] + H+ [extracellular] + 2 Sodium [cytoplasm]. Asparagine transport (Na, H coupled), encoded by (100767098) or (100754504).
- L-Asparagine [cytoplasm] + L-Cysteine [extracellular] + Sodium [extracellular] → L-Asparagine [extracellular] + L-Cysteine [cytoplasm] + Sodium [cytoplasm]. L-cysteine/L-asparagine Na-dependent exchange (Cys-L in), encoded by 100763902.
- L-Asparagine [extracellular] + L-Glutamine [cytoplasm] + Sodium [extracellular] → L-Asparagine [cytoplasm] + L-Glutamine [extracellular] + Sodium [cytoplasm]. L-glutamine/L-asparagine Na-dependent exchange (Asn-L in), encoded by 100763902.
- L-Asparagine [cytoplasm] + L-Glutamine [extracellular] + Sodium [extracellular] → L-Asparagine [extracellular] + L-Glutamine [cytoplasm] + Sodium [cytoplasm]. L-glutamine/L-asparagine Na-dependent exchange (Gln-L in), encoded by 100763902.
- L-Asparagine [extracellular] + Sodium [extracellular] + L-Serine [cytoplasm] → L-Asparagine [cytoplasm] + Sodium [cytoplasm] + L-Serine [extracellular]. L-serine/L-asparagine Na-dependent exchange (Asn-L in), encoded by 100763902.
- L-Asparagine [cytoplasm] + Sodium [extracellular] + L-Serine [extracellular] → L-Asparagine [extracellular] + Sodium [cytoplasm] + L-Serine [cytoplasm]. L-serine/L-asparagine Na-dependent exchange (Ser-L in), encoded by 100763902.
- L-Asparagine [extracellular] + Sodium [extracellular] → L-Asparagine [cytoplasm] + Sodium [cytoplasm]. L-asparagine transport in via sodium symport, encoded by (100769511) or (100751194) or (100689188) or (100769795) or (100762288 and 100772257) or (100762288 and 100772552).
- L-Alanine [extracellular] + L-Asparagine [cytoplasm] ⇌ L-Alanine [cytoplasm] + L-Asparagine [extracellular]. Amino Acid-Polyamine-Organocation (APC) TCDB:2.A.3.8.1, encoded by 100768667.
- L-Asparagine [cytoplasm] + L-Glutamine [extracellular] ⇌ L-Asparagine [extracellular] + L-Glutamine [cytoplasm]. Amino Acid-Polyamine-Organocation (APC) TCDB:2.A.3.8.1, encoded by 100768667.
- L-Asparagine [cytoplasm] + L-Serine [extracellular] ⇌ L-Asparagine [extracellular] + L-Serine [cytoplasm]. Amino Acid-Polyamine-Organocation (APC) TCDB:2.A.3.8.1, encoded by 100768667.
- L-Asparagine [cytoplasm] + L-Methionine [extracellular] ⇌ L-Asparagine [extracellular] + L-Methionine [cytoplasm]. Amino Acid-Polyamine-Organocation (APC) TCDB:2.A.3.8.1, encoded by 100768667.
- L-Asparagine [cytoplasm] + L-Tryptophan [extracellular] ⇌ L-Asparagine [extracellular] + L-Tryptophan [cytoplasm]. Amino Acid-Polyamine-Organocation (APC) TCDB:2.A.3.8.1, encoded by 100768667.
- L-Asparagine [extracellular] + L-Phenylalanine [cytoplasm] ⇌ L-Asparagine [cytoplasm] + L-Phenylalanine [extracellular]. Transport of L-Asparagine into the cell and efflux of L-Phenylalanine out of the cell by LAT2 on the basolateral surfaces of kidney and intestine and Amino Acid-Polyamine-Organocation (APC) TCDB:2.A.3.8.1, encoded by 100770731.
- L-Asparagine [cytoplasm] + L-Tyrosine [extracellular] ⇌ L-Asparagine [extracellular] + L-Tyrosine [cytoplasm]. Amino Acid-Polyamine-Organocation (APC) TCDB:2.A.3.8.1, encoded by 100768667.
- L-Asparagine [cytoplasm] + L-Cysteine [extracellular] ⇌ L-Asparagine [extracellular] + L-Cysteine [cytoplasm]. Amino Acid-Polyamine-Organocation (APC) TCDB:2.A.3.8.1, encoded by 100768667.
- L-Asparagine [extracellular] + L-Valine [cytoplasm] ⇌ L-Asparagine [cytoplasm] + L-Valine [extracellular]. Amino Acid-Polyamine-Organocation (APC) TCDB:2.A.3.8.1, encoded by 100768667.
- L-Asparagine [extracellular] + L-Threonine [cytoplasm] ⇌ L-Asparagine [cytoplasm] + L-Threonine [extracellular]. Amino Acid-Polyamine-Organocation (APC) TCDB:2.A.3.8.1, encoded by 100768667.
- L-Threonine [cytoplasm] + L-Valine [extracellular] ⇌ L-Threonine [extracellular] + L-Valine [cytoplasm]. Amino Acid-Polyamine-Organocation (APC) TCDB:2.A.3.8.1, encoded by 100768667.
- L-Homoserine [cytoplasm] + L-Threonine [extracellular] ⇌ L-Homoserine [extracellular] + L-Threonine [cytoplasm]. Amino Acid-Polyamine-Organocation (APC) TCDB:2.A.3.8.1, encoded by 100768667.
- L-Isoleucine [cytoplasm] + L-Threonine [extracellular] ⇌ L-Isoleucine [extracellular] + L-Threonine [cytoplasm]. Amino Acid-Polyamine-Organocation (APC) TCDB:2.A.3.8.1, encoded by 100768667.
- Glycine [extracellular] + Sodium [extracellular] + L-Threonine [cytoplasm] → Glycine [cytoplasm] + Sodium [cytoplasm] + L-Threonine [extracellular]. Y+LAT2 Utilized transport, encoded by 100760403.
- Glycine [cytoplasm] + Sodium [extracellular] + L-Threonine [extracellular] → Glycine [extracellular] + Sodium [cytoplasm] + L-Threonine [cytoplasm]. Y+LAT2 Utilized transport, encoded by 100760403.
- L-Methionine [extracellular] + Sodium [extracellular] + L-Threonine [cytoplasm] → L-Methionine [cytoplasm] + Sodium [cytoplasm] + L-Threonine [extracellular]. Y+LAT2 Utilized transport, encoded by 100760403.
- L-Methionine [cytoplasm] + Sodium [extracellular] + L-Threonine [extracellular] → L-Methionine [extracellular] + Sodium [cytoplasm] + L-Threonine [cytoplasm]. Y+LAT2 Utilized transport, encoded by 100760403.
- Sodium [extracellular] + L-Threonine [cytoplasm] + L-Tryptophan [extracellular] → Sodium [cytoplasm] + L-Threonine [extracellular] + L-Tryptophan [cytoplasm]. Y+LAT2 Utilized transport, encoded by 100760403.
- Sodium [extracellular] + L-Threonine [extracellular] + L-Tryptophan [cytoplasm] → Sodium [cytoplasm] + L-Threonine [cytoplasm] + L-Tryptophan [extracellular]. Y+LAT2 Utilized transport, encoded by 100760403.
- Sodium [extracellular] + L-Phenylalanine [extracellular] + L-Threonine [cytoplasm] → Sodium [cytoplasm] + L-Phenylalanine [cytoplasm] + L-Threonine [extracellular]. Y+LAT2 Utilized transport, encoded by 100760403.
- Sodium [extracellular] + L-Phenylalanine [cytoplasm] + L-Threonine [extracellular] → Sodium [cytoplasm] + L-Phenylalanine [extracellular] + L-Threonine [cytoplasm]. Y+LAT2 Utilized transport, encoded by 100760403.
- Sodium [extracellular] + L-Threonine [cytoplasm] + L-Tyrosine [extracellular] → Sodium [cytoplasm] + L-Threonine [extracellular] + L-Tyrosine [cytoplasm]. Y+LAT2 Utilized transport, encoded by 100760403.
- Sodium [extracellular] + L-Threonine [extracellular] + L-Tyrosine [cytoplasm] → Sodium [cytoplasm] + L-Threonine [cytoplasm] + L-Tyrosine [extracellular]. Y+LAT2 Utilized transport, encoded by 100760403.
- Sodium [extracellular] + L-Threonine [cytoplasm] + L-Valine [extracellular] → Sodium [cytoplasm] + L-Threonine [extracellular] + L-Valine [cytoplasm]. Y+LAT2 Utilized transport, encoded by 100760403.
- Sodium [extracellular] + L-Threonine [extracellular] + L-Valine [cytoplasm] → Sodium [cytoplasm] + L-Threonine [cytoplasm] + L-Valine [extracellular]. Y+LAT2 Utilized transport, encoded by 100760403.
- L-Homoserine [extracellular] + Sodium [extracellular] + L-Threonine [cytoplasm] → L-Homoserine [cytoplasm] + Sodium [cytoplasm] + L-Threonine [extracellular]. Y+LAT2 Utilized transport, encoded by 100760403.
- L-Homoserine [cytoplasm] + Sodium [extracellular] + L-Threonine [extracellular] → L-Homoserine [extracellular] + Sodium [cytoplasm] + L-Threonine [cytoplasm]. Y+LAT2 Utilized transport, encoded by 100760403.
- L-Isoleucine [extracellular] + Sodium [extracellular] + L-Threonine [cytoplasm] → L-Isoleucine [cytoplasm] + Sodium [cytoplasm] + L-Threonine [extracellular]. Y+LAT2 Utilized transport, encoded by 100760403.
- L-Isoleucine [cytoplasm] + Sodium [extracellular] + L-Threonine [extracellular] → L-Isoleucine [extracellular] + Sodium [cytoplasm] + L-Threonine [cytoplasm]. Y+LAT2 Utilized transport, encoded by 100760403.
- L-Lysine [extracellular] + L-Threonine [cytoplasm] → L-Lysine [cytoplasm] + L-Threonine [extracellular]. Amino Acid-Polyamine-Organocation (APC) TCDB:2.A.3.8.15, encoded by 100759612.
- L-Lysine [cytoplasm] + Sodium [extracellular] + L-Threonine [extracellular] → L-Lysine [extracellular] + Sodium [cytoplasm] + L-Threonine [cytoplasm]. Y+LAT2 Utilized transport, encoded by 100760403.
- L-Arginine [extracellular] + L-Threonine [cytoplasm] → L-Arginine [cytoplasm] + L-Threonine [extracellular]. Amino Acid-Polyamine-Organocation (APC) TCDB:2.A.3.8.15, encoded by 100759612.
- L-Arginine [cytoplasm] + Sodium [extracellular] + L-Threonine [extracellular] → L-Arginine [extracellular] + Sodium [cytoplasm] + L-Threonine [cytoplasm]. Y+LAT2 Utilized transport, encoded by 100760403.
- Ornithine [extracellular] + L-Threonine [cytoplasm] → Ornithine [cytoplasm] + L-Threonine [extracellular]. Amino Acid-Polyamine-Organocation (APC) TCDB:2.A.3.8.15, encoded by 100759612.
- Sodium [extracellular] + Ornithine [cytoplasm] + L-Threonine [extracellular] → Sodium [cytoplasm] + Ornithine [extracellular] + L-Threonine [cytoplasm]. Y+LAT2 Utilized transport, encoded by 100760403.
- L-Citrulline [extracellular] + L-Threonine [cytoplasm] → L-Citrulline [cytoplasm] + L-Threonine [extracellular]. Amino Acid-Polyamine-Organocation (APC) TCDB:2.A.3.8.15, encoded by 100759612.
- L-Citrulline [cytoplasm] + Sodium [extracellular] + L-Threonine [extracellular] → L-Citrulline [extracellular] + Sodium [cytoplasm] + L-Threonine [cytoplasm]. Y+LAT2 Utilized transport, encoded by 100760403.
- L-Threonine [extracellular] ⇌ L-Threonine [cytoplasm]. Major Facilitator(MFS) TCDB:2.A.1.44.1, encoded by 100757617.
- L-Citrulline [cytoplasm] ⇌ L-Citrulline [extracellular]. Amino Acid-Polyamine-Organocation (APC) TCDB:2.A.3.3.2, encoded by 100772617.
- L-Citrulline [cytoplasm] + Ornithine [extracellular] ⇌ L-Citrulline [extracellular] + Ornithine [cytoplasm]. Amino Acid-Polyamine-Organocation (APC) TCDB:2.A.3.8.15, encoded by 100759612.
- L-Citrulline [cytoplasm] + L-Lysine [extracellular] ⇌ L-Citrulline [extracellular] + L-Lysine [cytoplasm]. Y+LAT2 Utilized transport, encoded by 100760403.
- L-Citrulline [extracellular] + Glycine [cytoplasm] → L-Citrulline [cytoplasm] + Glycine [extracellular]. Amino Acid-Polyamine-Organocation (APC) TCDB:2.A.3.8.15, encoded by 100759612.
- Glycine [extracellular] + L-Valine [cytoplasm] ⇌ Glycine [cytoplasm] + L-Valine [extracellular]. Amino Acid-Polyamine-Organocation (APC) TCDB:2.A.3.8.1, encoded by 100768667.
- Sodium [extracellular] + L-Valine [extracellular] → Sodium [cytoplasm] + L-Valine [cytoplasm]. L-valine transport in via sodium symport, encoded by (100751194) or (100762288 and 100772257) or (100762288 and 100772552).
- L-Valine [extracellular] ⇌ L-Valine [cytoplasm]. L-valine transport via diffusion (extracellular to cytosol), encoded by (100757617) or (100767730).
- L-Alanine [extracellular] + L-Valine [cytoplasm] ⇌ L-Alanine [cytoplasm] + L-Valine [extracellular]. Amino Acid-Polyamine-Organocation (APC) TCDB:2.A.3.8.1, encoded by 100768667.
- L-Glutamine [extracellular] + L-Valine [cytoplasm] ⇌ L-Glutamine [cytoplasm] + L-Valine [extracellular]. Amino Acid-Polyamine-Organocation (APC) TCDB:2.A.3.8.1, encoded by 100768667.
- L-Serine [extracellular] + L-Valine [cytoplasm] ⇌ L-Serine [cytoplasm] + L-Valine [extracellular]. Amino Acid-Polyamine-Organocation (APC) TCDB:2.A.3.8.1, encoded by 100768667.
- L-Methionine [extracellular] + L-Valine [cytoplasm] ⇌ L-Methionine [cytoplasm] + L-Valine [extracellular]. Amino Acid-Polyamine-Organocation (APC) TCDB:2.A.3.8.1, encoded by 100768667.
- L-Tryptophan [extracellular] + L-Valine [cytoplasm] ⇌ L-Tryptophan [cytoplasm] + L-Valine [extracellular]. Amino Acid-Polyamine-Organocation (APC) TCDB:2.A.3.8.1, encoded by 100768667.
- L-Phenylalanine [cytoplasm] + L-Valine [extracellular] ⇌ L-Phenylalanine [extracellular] + L-Valine [cytoplasm]. Transport of L-Valine into the cell and efflux of L-Phenylalanine out of the cell by LAT2 on the basolateral surfaces of kidney and intestine and Amino Acid-Polyamine-Organocation (APC) TCDB:2.A.3.8.1, encoded by 100770731.
- L-Tyrosine [extracellular] + L-Valine [cytoplasm] ⇌ L-Tyrosine [cytoplasm] + L-Valine [extracellular]. Amino Acid-Polyamine-Organocation (APC) TCDB:2.A.3.8.1, encoded by 100768667.
- L-Cysteine [extracellular] + L-Valine [cytoplasm] ⇌ L-Cysteine [cytoplasm] + L-Valine [extracellular]. Amino Acid-Polyamine-Organocation (APC) TCDB:2.A.3.8.1, encoded by 100768667.
- L-Homoserine [cytoplasm] + L-Valine [extracellular] ⇌ L-Homoserine [extracellular] + L-Valine [cytoplasm]. Amino Acid-Polyamine-Organocation (APC) TCDB:2.A.3.8.1, encoded by 100768667.
- L-Isoleucine [cytoplasm] + L-Valine [extracellular] ⇌ L-Isoleucine [extracellular] + L-Valine [cytoplasm]. Amino Acid-Polyamine-Organocation (APC) TCDB:2.A.3.8.1, encoded by 100768667.
- Glycine [extracellular] + Sodium [extracellular] + L-Valine [cytoplasm] → Glycine [cytoplasm] + Sodium [cytoplasm] + L-Valine [extracellular]. Y+LAT2 Utilized transport, encoded by 100760403.
- Glycine [cytoplasm] + Sodium [extracellular] + L-Valine [extracellular] → Glycine [extracellular] + Sodium [cytoplasm] + L-Valine [cytoplasm]. Y+LAT2 Utilized transport, encoded by 100760403.
- L-Alanine [extracellular] + Sodium [extracellular] + L-Valine [cytoplasm] → L-Alanine [cytoplasm] + Sodium [cytoplasm] + L-Valine [extracellular]. Y+LAT2 Utilized transport, encoded by 100760403.
- L-Alanine [cytoplasm] + Sodium [extracellular] + L-Valine [extracellular] → L-Alanine [extracellular] + Sodium [cytoplasm] + L-Valine [cytoplasm]. Y+LAT2 Utilized transport, encoded by 100760403.
- L-Glutamine [extracellular] + Sodium [extracellular] + L-Valine [cytoplasm] → L-Glutamine [cytoplasm] + Sodium [cytoplasm] + L-Valine [extracellular]. Y+LAT2 Utilized transport, encoded by 100760403.
- L-Glutamine [cytoplasm] + Sodium [extracellular] + L-Valine [extracellular] → L-Glutamine [extracellular] + Sodium [cytoplasm] + L-Valine [cytoplasm]. Y+LAT2 Utilized transport, encoded by 100760403.
- Sodium [extracellular] + L-Serine [extracellular] + L-Valine [cytoplasm] → Sodium [cytoplasm] + L-Serine [cytoplasm] + L-Valine [extracellular]. Y+LAT2 Utilized transport, encoded by 100760403.
- Sodium [extracellular] + L-Serine [cytoplasm] + L-Valine [extracellular] → Sodium [cytoplasm] + L-Serine [extracellular] + L-Valine [cytoplasm]. Y+LAT2 Utilized transport, encoded by 100760403.
- L-Methionine [extracellular] + Sodium [extracellular] + L-Valine [cytoplasm] → L-Methionine [cytoplasm] + Sodium [cytoplasm] + L-Valine [extracellular]. Y+LAT2 Utilized transport, encoded by 100760403.
- L-Methionine [cytoplasm] + Sodium [extracellular] + L-Valine [extracellular] → L-Methionine [extracellular] + Sodium [cytoplasm] + L-Valine [cytoplasm]. Y+LAT2 Utilized transport, encoded by 100760403.
- Sodium [extracellular] + L-Tryptophan [extracellular] + L-Valine [cytoplasm] → Sodium [cytoplasm] + L-Tryptophan [cytoplasm] + L-Valine [extracellular]. Y+LAT2 Utilized transport, encoded by 100760403.
- Sodium [extracellular] + L-Tryptophan [cytoplasm] + L-Valine [extracellular] → Sodium [cytoplasm] + L-Tryptophan [extracellular] + L-Valine [cytoplasm]. Y+LAT2 Utilized transport, encoded by 100760403.
- Sodium [extracellular] + L-Phenylalanine [extracellular] + L-Valine [cytoplasm] → Sodium [cytoplasm] + L-Phenylalanine [cytoplasm] + L-Valine [extracellular]. Y+LAT2 Utilized transport, encoded by 100760403.
- Sodium [extracellular] + L-Phenylalanine [cytoplasm] + L-Valine [extracellular] → Sodium [cytoplasm] + L-Phenylalanine [extracellular] + L-Valine [cytoplasm]. Y+LAT2 Utilized transport, encoded by 100760403.
- Sodium [extracellular] + L-Tyrosine [extracellular] + L-Valine [cytoplasm] → Sodium [cytoplasm] + L-Tyrosine [cytoplasm] + L-Valine [extracellular]. Y+LAT2 Utilized transport, encoded by 100760403.
- Sodium [extracellular] + L-Tyrosine [cytoplasm] + L-Valine [extracellular] → Sodium [cytoplasm] + L-Tyrosine [extracellular] + L-Valine [cytoplasm]. Y+LAT2 Utilized transport, encoded by 100760403.
- L-Cysteine [extracellular] + Sodium [extracellular] + L-Valine [cytoplasm] → L-Cysteine [cytoplasm] + Sodium [cytoplasm] + L-Valine [extracellular]. Y+LAT2 Utilized transport, encoded by 100760403.
- L-Cysteine [cytoplasm] + Sodium [extracellular] + L-Valine [extracellular] → L-Cysteine [extracellular] + Sodium [cytoplasm] + L-Valine [cytoplasm]. Y+LAT2 Utilized transport, encoded by 100760403.
- L-Asparagine [extracellular] + Sodium [extracellular] + L-Valine [cytoplasm] → L-Asparagine [cytoplasm] + Sodium [cytoplasm] + L-Valine [extracellular]. Y+LAT2 Utilized transport, encoded by 100760403.
- L-Asparagine [extracellular] + L-Homoserine [cytoplasm] ⇌ L-Asparagine [cytoplasm] + L-Homoserine [extracellular]. Amino Acid-Polyamine-Organocation (APC) TCDB:2.A.3.8.1, encoded by 100768667.
- L-Asparagine [extracellular] + L-Isoleucine [cytoplasm] ⇌ L-Asparagine [cytoplasm] + L-Isoleucine [extracellular]. Amino Acid-Polyamine-Organocation (APC) TCDB:2.A.3.8.1, encoded by 100768667.
- L-Asparagine [cytoplasm] + Glycine [extracellular] + Sodium [extracellular] → L-Asparagine [extracellular] + Glycine [cytoplasm] + Sodium [cytoplasm]. Y+LAT2 Utilized transport, encoded by 100760403.
- L-Asparagine [extracellular] + Glycine [cytoplasm] + Sodium [extracellular] → L-Asparagine [cytoplasm] + Glycine [extracellular] + Sodium [cytoplasm]. Y+LAT2 Utilized transport, encoded by 100760403.
- L-Asparagine [cytoplasm] + L-Methionine [extracellular] + Sodium [extracellular] → L-Asparagine [extracellular] + L-Methionine [cytoplasm] + Sodium [cytoplasm]. Y+LAT2 Utilized transport, encoded by 100760403.
- L-Asparagine [extracellular] + L-Methionine [cytoplasm] + Sodium [extracellular] → L-Asparagine [cytoplasm] + L-Methionine [extracellular] + Sodium [cytoplasm]. Y+LAT2 Utilized transport, encoded by 100760403.
- L-Asparagine [cytoplasm] + Sodium [extracellular] + L-Tryptophan [extracellular] → L-Asparagine [extracellular] + Sodium [cytoplasm] + L-Tryptophan [cytoplasm]. Y+LAT2 Utilized transport, encoded by 100760403.
- L-Asparagine [extracellular] + Sodium [extracellular] + L-Tryptophan [cytoplasm] → L-Asparagine [cytoplasm] + Sodium [cytoplasm] + L-Tryptophan [extracellular]. Y+LAT2 Utilized transport, encoded by 100760403.
- L-Asparagine [cytoplasm] + Sodium [extracellular] + L-Phenylalanine [extracellular] → L-Asparagine [extracellular] + Sodium [cytoplasm] + L-Phenylalanine [cytoplasm]. Y+LAT2 Utilized transport, encoded by 100760403.
- L-Asparagine [extracellular] + Sodium [extracellular] + L-Phenylalanine [cytoplasm] → L-Asparagine [cytoplasm] + Sodium [cytoplasm] + L-Phenylalanine [extracellular]. Y+LAT2 Utilized transport, encoded by 100760403.
- L-Asparagine [cytoplasm] + Sodium [extracellular] + L-Tyrosine [extracellular] → L-Asparagine [extracellular] + Sodium [cytoplasm] + L-Tyrosine [cytoplasm]. Y+LAT2 Utilized transport, encoded by 100760403.
- L-Asparagine [extracellular] + Sodium [extracellular] + L-Tyrosine [cytoplasm] → L-Asparagine [cytoplasm] + Sodium [cytoplasm] + L-Tyrosine [extracellular]. Y+LAT2 Utilized transport, encoded by 100760403.
- L-Asparagine [cytoplasm] + Sodium [extracellular] + L-Valine [extracellular] → L-Asparagine [extracellular] + Sodium [cytoplasm] + L-Valine [cytoplasm]. Y+LAT2 Utilized transport, encoded by 100760403.
- L-Asparagine [extracellular] + L-Homoserine [cytoplasm] + Sodium [extracellular] → L-Asparagine [cytoplasm] + L-Homoserine [extracellular] + Sodium [cytoplasm]. Y+LAT2 Utilized transport, encoded by 100760403.
- L-Asparagine [cytoplasm] + L-Homoserine [extracellular] + Sodium [extracellular] → L-Asparagine [extracellular] + L-Homoserine [cytoplasm] + Sodium [cytoplasm]. Y+LAT2 Utilized transport, encoded by 100760403.
- L-Asparagine [extracellular] + L-Isoleucine [cytoplasm] + Sodium [extracellular] → L-Asparagine [cytoplasm] + L-Isoleucine [extracellular] + Sodium [cytoplasm]. Y+LAT2 Utilized transport, encoded by 100760403.
- L-Asparagine [cytoplasm] + L-Isoleucine [extracellular] + Sodium [extracellular] → L-Asparagine [extracellular] + L-Isoleucine [cytoplasm] + Sodium [cytoplasm]. Y+LAT2 Utilized transport, encoded by 100760403.
- L-Asparagine [extracellular] + L-Lysine [cytoplasm] + Sodium [extracellular] → L-Asparagine [cytoplasm] + L-Lysine [extracellular] + Sodium [cytoplasm]. Y+LAT2 Utilized transport, encoded by 100760403.
- L-Asparagine [cytoplasm] + L-Lysine [extracellular] → L-Asparagine [extracellular] + L-Lysine [cytoplasm]. Amino Acid-Polyamine-Organocation (APC) TCDB:2.A.3.8.15, encoded by 100759612.
- L-Arginine [cytoplasm] + L-Asparagine [extracellular] + Sodium [extracellular] → L-Arginine [extracellular] + L-Asparagine [cytoplasm] + Sodium [cytoplasm]. Y+LAT2 Utilized transport, encoded by 100760403.
- L-Arginine [extracellular] + L-Asparagine [cytoplasm] → L-Arginine [cytoplasm] + L-Asparagine [extracellular]. Amino Acid-Polyamine-Organocation (APC) TCDB:2.A.3.8.15, encoded by 100759612.
- L-Asparagine [extracellular] + Sodium [extracellular] + Ornithine [cytoplasm] → L-Asparagine [cytoplasm] + Sodium [cytoplasm] + Ornithine [extracellular]. Y+LAT2 Utilized transport, encoded by 100760403.
- L-Asparagine [cytoplasm] + Ornithine [extracellular] → L-Asparagine [extracellular] + Ornithine [cytoplasm]. Amino Acid-Polyamine-Organocation (APC) TCDB:2.A.3.8.15, encoded by 100759612.
- L-Asparagine [extracellular] + L-Citrulline [cytoplasm] + Sodium [extracellular] → L-Asparagine [cytoplasm] + L-Citrulline [extracellular] + Sodium [cytoplasm]. Y+LAT2 Utilized transport, encoded by 100760403.
- L-Asparagine [cytoplasm] + L-Citrulline [extracellular] → L-Asparagine [extracellular] + L-Citrulline [cytoplasm]. Amino Acid-Polyamine-Organocation (APC) TCDB:2.A.3.8.15, encoded by 100759612.
- L-Asparagine [extracellular] ⇌ L-Asparagine [cytoplasm]. Major Facilitator(MFS) TCDB:2.A.1.44.1, encoded by 100757617.
- L-Asparagine [extracellular] + Chloride [extracellular] + 2 Sodium [extracellular] → L-Asparagine [cytoplasm] + Chloride [cytoplasm] + 2 Sodium [cytoplasm]. Transport of L-Asparagine into the intestinal cells by ATB0 transporter, encoded by 100751194.
- Chloride [cytoplasm] + Bicarbonate [extracellular] ⇌ Chloride [extracellular] + Bicarbonate [cytoplasm]. Bicarbonate transport (Cl-/HCO3- exchange), encoded by (100762427) or (100752461) or (100755180) or (100767310).
- 2 Bicarbonate [extracellular] + Sodium [extracellular] ⇌ 2 Bicarbonate [cytoplasm] + Sodium [cytoplasm]. Bicarbonate transport (Na/HCO3 1:2 cotransport), encoded by (100771517) or (100763623).

Subsystem: Transport, extracellular